Exchange and demand reactions in an organism or community that the file does not name
Subsystem of OGnewestmodelSEPT21 (diCenzo-Lab/011_2023_Soybean_FBA), a genome-scale metabolic model of an organism or community that the file does not name. It holds 13 reactions.

Boundary reactions, cytosol, both ways: Leave_CARBON-DIOXIDE; Leave_OXYGEN-MOLECULE; Root_CARBON-DIOXIDE; Root_WATER; Root_OXYGEN-MOLECULE; Nodule_MNXM13; Nodule_MNXM2; Nodule_MNXM4; Nodule_MNXM724.

Boundary reactions, compartment p, enters the system: Leave_Photon.

Boundary reactions, cytosol, leaves the system: Leave_BiomassShoot; BiomassTotal; Root_BiomassRoot.